Cardiolipin Biosynthesis CL(i-14:0/a-15:0/i-18:0/a-17:0)[rac] (SMP0418281)

Organism: Mus musculus
Category: Metabolite Pathway / Metabolic

Summary
Cardiolipin (CL) is an important component of the inner mitochondrial membrane where it constitutes about 20% of the total lipid composition. It is essential for the optimal function of numerous enzymes that are involved in mitochondrial energy metabolism (Wikipedia). Cardiolipin biosynthesis occurs mainly in the mitochondria, but there also exists an alternative synthesis route for CDP-diacylglycerol that takes place in the endoplasmic reticulum. This second route may supplement this pathway. All membrane-localized enzymes are coloured dark green in the image. First, dihydroxyacetone phosphate (or glycerone phosphate) from glycolysis is used by the cytosolic enzyme glycerol-3-phosphate dehydrogenase [NAD(+)] to synthesize sn-glycerol 3-phosphate. Second, the mitochondrial outer membrane enzyme glycerol-3-phosphate acyltransferase esterifies an acyl-group to the sn-1 position of sn-glycerol 3-phosphate to form 1-acyl-sn-glycerol 3-phosphate (lysophosphatidic acid or LPA). Third, the enzyme 1-acyl-sn-glycerol-3-phosphate acyltransferase converts LPA into phosphatidic acid (PA or 1,2-diacyl-sn-glycerol 3-phosphate) by esterifying an acyl-group to the sn-2 position of the glycerol backbone. PA is then transferred to the inner mitochondrial membrane to continue cardiolipin synthesis. Fourth, magnesium-dependent phosphatidate cytidylyltransferase catalyzes the conversion of PA into CDP-diacylglycerol. Fifth, CDP-diacylglycerol--glycerol-3-phosphate 3-phosphatidyltransferase synthesizes phosphatidylglycerophosphate (PGP). Sixth, phosphatidylglycerophosphatase and protein-tyrosine phosphatase dephosphorylates PGP to form phosphatidylglycerol (PG). Last, cardiolipin synthase catalyzes the synthesis of cardiolipin by transferring a phosphatidyl group from a second CDP-diacylglycerol to PG. It requires a divalent metal cation cofactor.

Reactions among these elements
1. Dihydroxyacetone phosphate + NADH => Glycerol 3-phosphate + NAD; enzyme: Glycerol-3-phosphate dehydrogenase [NAD(+)], cytoplasmic (Gpd1)
2. Isotetradecanoyl-CoA + Glycerol 3-phosphate => Coenzyme A + LysoPA(i-14:0/0:0); enzyme: Glycerol-3-phosphate acyltransferase
3. LysoPA(i-14:0/0:0) + Anteisopentadecanoyl-CoA => PA(i-14:0/a-15:0) + Coenzyme A; enzyme: 1-Acyl-sn-glycerol-3-phosphate acyltransferase epsilon
4. Cytidine triphosphate + PA(i-14:0/a-15:0) => Pyrophosphate + CDP-DG(i-14:0/a-15:0); enzyme: Phosphatidate cytidylyltransferase 2
5. CDP-DG(i-14:0/a-15:0) + Glycerol 3-phosphate => PGP(i-14:0/a-15:0) + Cytidine monophosphate; enzyme: CDP-diacylglycerol--glycerol-3-phosphate 3-phosphatidyltransferase, mitochondrial

Proteins
Glycerol-3-phosphate dehydrogenase [NAD(+)], cytoplasmic (Gpd1, P13707); Glycerol-3-phosphate dehydrogenase [NAD(+)], cytoplasmic (Gpd1, Q5DTS5); 1-Acyl-sn-glycerol-3-phosphate acyltransferase epsilon (Agpat5, Q9D1E8); 1-acyl-sn-glycerol-3-phosphate acyltransferase epsilon (Agpat5, Q8CGN6); Phosphatidate cytidylyltransferase 2 (Cds2, Q99L43); Phosphatidate cytidylyltransferase 2 (Cds2, Q6NSU1); CDP-diacylglycerol--glycerol-3-phosphate 3-phosphatidyltransferase, mitochondrial (Pgs1, Q8BHF7); CDP-diacylglycerol--glycerol-3-phosphate 3-phosphatidyltransferase, mitochondrial (Pgs1, Q8R4R7); Phosphatidylglycerophosphatase and protein-tyrosine phosphatase 1 (Ptpmt1, Q66GT5); Phosphatidylglycerophosphatase and protein-tyrosine phosphatase 1 (Ptpmt1, Q9D622); Glycerol-3-phosphate acyltransferase; Cardiolipin synthase

Genes in the diagram
Gpam, Crls1

Metabolites
Anteisopentadecanoyl-CoA; CDP-DG(i-14:0/a-15:0); CDP-DG(i-18:0/a-17:0); Coenzyme A; Cytidine monophosphate; Cytidine triphosphate; Dihydroxyacetone phosphate; Glycerol 3-phosphate; Hydrogen Ion; Isotetradecanoyl-CoA; LysoPA(i-14:0/0:0); NAD; NADH; PA(i-14:0/a-15:0); PG(16:0/16:0); PGP(i-14:0/a-15:0); Phosphate; Pyrophosphate; Water

References
PMID 3027100, PMID 3755721, PMID 3015943, PMID 1721057, PMID 16682971, PMID 16141072